One subsystem of AGORA2 Clostridium sp ASF356, a genome-scale metabolic model of Clostridium sp ASF356, version 2.01: 8 reactions and 5 genes.

1. Erythrose 4-phosphate dehydrogenase, EC 1.2.1.72
   D-Erythrose 4-phosphate + H2O + NAD+ <=> 4-Phospho-D-erythronate + 2 H+ + NADH  (cytosol)
   Genes: C820_RS02070

2. Pyridoxine 5-Phosphate Oxidase, EC 1.4.3.5
   O2 + Pyridoxine 5-phosphate => Hydrogen peroxide + Pyridoxal 5-phosphate  (cytosol)
   Genes: C820_RS10500

3. pyridoxine 5-phosphate oxidase (anaerboic, EC 1.4.3.5
   NAD+ + Pyridoxine 5-phosphate => H+ + NADH + Pyridoxal 5-phosphate  (cytosol)

4. Pyridoxine biosynthesis glutamine amidotransferase, EC 2.4.2.-
   Glyceraldehyde 3-phosphate + L-glutamine + D-ribulose 5-phosphate(2-) => L-glutamate + 3 H2O + H+ + phosphate + Pyridoxal 5-phosphate  (cytosol)

5. O-Phospho-4-hydroxy-L-threonine:2-oxoglutarate aminotransferase, EC 2.6.1.52
   L-glutamate + 2-Oxo-3-hydroxy-4-phosphobutanoate <=> 2-Oxoglutarate + O-Phospho-4-hydroxy-L-threonine  (cytosol)
   Genes: C820_RS11430

6. 4-Hydroxy-L-threonine synthase, EC 4.2.3.1
   H2O + O-Phospho-4-hydroxy-L-threonine => 4-Hydroxy-L-threonine + phosphate  (cytosol)
   Genes: C820_RS01500

7. NAD-dependent threonine 4-phosphate dehydrogenase, EC 1.1.1.262
   NAD+ + O-Phospho-4-hydroxy-L-threonine <=> 2-Amino-3-oxo-4-phosphonooxybutyrate + H+ + NADH  (cytosol)
   Genes: C820_RS00625

8. Pyridoxamine 5-Phosphate Oxidase, EC 1.4.3.5
   H2O + O2 + Pyridoxamine 5-phosphate => Hydrogen peroxide + Ammonium + Pyridoxal 5-phosphate  (cytosol)
   Genes: C820_RS10500

Subsystem: Vitamin B6 metabolism